1196163.3 (emmamglass/PATHGENN): genome-scale metabolic model of Listeria monocytogenes serotype 1/2b str. 10-0810
File 1196163.3.sbml in the GitHub repository emmamglass/PATHGENN.

The model has 1159 reactions, 1204 metabolites and 1090 genes. Metabolites by compartment: cytosol 1157, extracellular 47.
The model file names no subsystems; reactions are grouped by the subsystem or pathway that their identifiers have in BiGG, VMH, KEGG or MetaCyc, so a group may be only a fragment of its pathway.

Subsystems (reactions, genes):
- Reactions with no subsystem: 102, 149
- Purine metabolism: 74, 89
- Pyrimidine metabolism: 64, 55
- Porphyrin and chlorophyll metabolism: 48, 51
- Exchange and demand reactions: 48, 0
- Fatty acid biosynthesis: 39, 19
- Transport: 39, 0
- Glycolysis / Gluconeogenesis: 31, 70
- Arginine and proline metabolism: 27, 38
- Cysteine and methionine metabolism: 27, 31
- Glycine, serine and threonine metabolism: 25, 34
- Ubiquinone and other terpenoid-quinone biosynthesis: 21, 26
- Metabolism of xenobiotics by cytochrome P450: 21, 4
- Pentose phosphate pathway: 19, 44
- Alanine, aspartate and glutamate metabolism: 19, 31
- Phenylalanine, tyrosine and tryptophan biosynthesis: 19, 29
- Nicotinate and nicotinamide metabolism: 17, 22
- Fructose and mannose metabolism: 17, 66
- Valine, leucine and isoleucine biosynthesis: 17, 11
- Starch and sucrose metabolism: 16, 30
- Phenylalanine metabolism: 16, 22
- Terpenoid backbone biosynthesis: 16, 20
- Glycerophospholipid metabolism: 16, 19
- Amino sugar and nucleotide sugar metabolism: 14, 21
- Folate biosynthesis: 14, 12
- Valine, leucine and isoleucine degradation: 14, 11
- One carbon pool by folate: 13, 13
- Pyruvate metabolism: 13, 25
- Pantothenate and CoA biosynthesis: 13, 13
- Galactose metabolism: 12, 40
- Lysine biosynthesis: 12, 18
- Vitamin B6 metabolism: 12, 10
- Propanoate metabolism: 12, 26
- Histidine metabolism: 11, 14
- Inositol phosphate metabolism: 11, 16
- Thiamine metabolism: 10, 11
- Fatty acid elongation: 9, 4
- Citrate cycle (TCA cycle): 8, 8
- Peptidoglycan biosynthesis: 8, 10
- Streptomycin biosynthesis: 7, 21
- Methane metabolism: 7, 11
- Selenocompound metabolism: 7, 25
- Chlorocyclohexane and chlorobenzene degradation: 7, 4
- Pentose and glucuronate interconversions: 7, 9
- Tryptophan metabolism: 6, 7
- Aminobenzoate degradation: 6, 10
- Limonene and pinene degradation: 6, 5
- Tyrosine metabolism: 6, 4
- Glyoxylate and dicarboxylate metabolism: 6, 15
- Glycerolipid metabolism: 6, 18
- Glutathione metabolism: 6, 6
- Riboflavin metabolism: 6, 19
- Benzoate degradation: 6, 9
- Glucosinolate biosynthesis: 6, 1
- Drug metabolism - other enzymes: 5, 10
- beta-Alanine metabolism: 5, 7
- Styrene degradation: 4, 6
- Sulfur metabolism: 4, 6
- Drug metabolism - cytochrome P450: 4, 3
- D-Alanine metabolism: 4, 7
- Nitrogen metabolism: 4, 7
- Butanoate metabolism: 4, 6
- Taurine and hypotaurine metabolism: 4, 9
- Xylene degradation: 4, 3
- Primary bile acid biosynthesis: 4, 2
- Biotin metabolism: 3, 3
- D-Glutamine and D-glutamate metabolism: 3, 3
- Fatty Acid Degradation: 3, 5
- Steroid hormone biosynthesis: 3, 2
- Butirosin and neomycin biosynthesis: 3, 5
- Nitrotoluene degradation: 3, 1
- Monoterpenoid biosynthesis: 3, 1
- Cyanoamino acid metabolism: 2, 5
- Phenylpropanoid biosynthesis: 2, 6
- Aminoacyl-tRNA biosynthesis: 2, 3
- Caprolactam degradation: 2, 4
- molybdenum cofactor biosynthesis: 2, 7
- Chloroalkane and chloroalkene degradation: 2, 4
- Naphthalene degradation: 2, 3
- Synthesis and degradation of ketone bodies: 2, 1
- Lysine degradation: 2, 2
- Biosynthesis of ansamycins: 2, 7
- Carbon fixation in photosynthetic organisms: 2, 9
- Fluorobenzoate degradation: 2, 2
- Toluene degradation: 2, 2
- Lipopolysaccharide biosynthesis: 2, 2
- Ether lipid metabolism: 2, 2
- Lipoic acid metabolism: 2, 3
- Arachidonic acid metabolism: 2, 1
- D-Arginine and D-ornithine metabolism: 2, 1
- capsaicin biosynthesis: 2, 0
- cyanate degradation: 1, 3
- Carbon fixation pathways in prokaryotes: 1, 1
- enterobacterial common antigen biosynthesis: 1, 2
- Retinol metabolism: 1, 2
- Biosynthesis of unsaturated fatty acids: 1, 6
- unsaturated, even numbered fatty acid beta-oxidation: 1, 1
- glycerol degradation V: 1, 12
- pyruvate fermentation to acetate and lactate I: 1, 6
- superpathway of cytosolic glycolysis (plants), pyruvate dehydrogenase and TCA cycle: 1, 2
- trehalose degradation I (low osmolarity): 1, 2
- Isoflavonoid biosynthesis: 1, 1
- Sphingolipid metabolism: 1, 1
- beta-alanine biosynthesis II: 1, 2
- citrate lyase activation: 1, 1
- superpathway of (Kdo)2-lipid A biosynthesis: 1, 1
- Ascorbate and aldarate metabolism: 1, 9
- Steroid degradation: 1, 1
- base-degraded thiamine salvage: 1, 1
- Glycosphingolipid biosynthesis - ganglio series: 1, 1
- Biosynthesis of siderophore group nonribosomal peptides: 1, 1
- Polyketide sugar unit biosynthesis: 1, 1
- Phosphonate and phosphinate metabolism: 1, 1
- superpathway of seleno-compound metabolism: 1, 1
- rubber biosynthesis: 1, 0
- L-methionine biosynthesis IV (archaea): 1, 0
- nitrite-dependent anaerobic methane oxidation: 1, 0
- iron reduction and absorption: 1, 0
- 4-aminophenol degradation: 1, 0
- poly(ribitol phosphate) wall teichoic acid biosynthesis I (B. subtilis): 1, 0
- catechol degradation to 2-hydroxypentadienoate I: 1, 0
- Bisphenol degradation: 1, 0
- superpathway of aromatic compound degradation via 3-oxoadipate: 1, 0
- L-lysine biosynthesis I: 1, 0
- nitrate reduction I (denitrification): 1, 0
- hydrogen production I: 1, 0

Biomass reaction Biomass Reaction: 0.4 Protein biosynthesis + 0.15 RNA transcription + 0.05 DNA replication + 0.05 Lipid + 0.2 Cell Wall polymer + 0.2 Cofactor Pool + 20 H2O + 20 ATP => Biomass + 20 ADP + 20 Phosphate